Prokaryote_Universal (emmamglass/reconstructor): ubiquinol-6 bypass biosynthesis (eukaryotic)
Organism: an organism or community that the file does not name
5 reactions.
The model file names no subsystems; reactions are grouped by the subsystem or pathway that their identifiers have in BiGG, VMH, KEGG or MetaCyc, so a group may be only a fragment of its pathway.

1. RXN3O-12, EC 1.14.13.-
   NADPH + O2 + H+ + 2-Hexaprenyl-6-methoxyphenol => H2O + NADP + 2-all trans-hexaprenyl-6-methoxyhydroquinone  (cytosol)

2. RXN3O-12, EC 1.14.13.-
   NADPH + O2 + H+ + 2-Hexaprenyl-6-methoxyphenol => H2O + NADP + 2-all trans-hexaprenyl-6-methoxyhydroquinone  (cytosol)

3. rxn43130_c
   all-trans-Hexaprenyl diphosphate + Vanillate => PPi + H+ + 3-Hexaprenyl-4-hydroxy-5-methoxybenzoate  (cytosol)

4. 3,4-dihydroxybenzoate: hexaprenyl-diphosphate hexaprenyltransferase
   Protocatechuate + all-trans-Hexaprenyl diphosphate => PPi + H+ + 3-Hexaprenyl-4,5-dihydroxybenzoate  (cytosol)

5. rxn46729_c
   all-trans-Hexaprenyl diphosphate + 4-amino-3-methoxybenzoate => PPi + H+ + 3-all trans-hexaprenyl-4-amino-5-methoxybenzoate  (cytosol)